# 2-Oxocarboxylic acid metabolism - Thalassospira indica
KEGG pathway tii01210
Organism: Thalassospira indica (Prokaryotes > Bacteria > Alphaproteobacteria > Thalassospira)
Derived from the reference map by orthology, which does not show that the pathway is active here.
Only part of this genome's gene assignments is listed here.
Class: Pathway map

[Valine/isoleucine biosynthesis, pyruvate => valine / 2-oxobutanoate => isoleucine (module M00019, complete in this genome)]
Step 1: Pyruvate => (S)-2-Acetolactate. (S)-2-Acetolactate + CO2 <=> 2 Pyruvate (R00226, EC 2.2.1.6). Catalysed by acetolactate synthase I/II/III large subunit: DY252_02075, DY252_07000, DY252_14115; acetolactate synthase I/III small subunit: DY252_06995.
Step 2: (S)-2-Acetolactate <=> 3-Hydroxy-3-methyl-2-oxobutanoic acid (R05071, EC 1.1.1.86). Catalysed by ketol-acid reductoisomerase: DY252_06990.
Step 3: 3-Hydroxy-3-methyl-2-oxobutanoic acid => (R)-2,3-Dihydroxy-3-methylbutanoate. (R)-2,3-Dihydroxy-3-methylbutanoate + NADP+ <=> 3-Hydroxy-3-methyl-2-oxobutanoic acid + NADPH + H+ (R04440, EC 1.1.1.86). Catalysed by ketol-acid reductoisomerase: DY252_06990.
- Alternative to steps 2-3: (S)-2-Acetolactate => (R)-2,3-Dihydroxy-3-methylbutanoate. (R)-2,3-Dihydroxy-3-methylbutanoate + NADP+ <=> (S)-2-Acetolactate + NADPH + H+ (R04439, EC 1.1.1.86). Catalysed by ketol-acid reductoisomerase: DY252_06990.
Step 4: (R)-2,3-Dihydroxy-3-methylbutanoate => 3-Methyl-2-oxobutanoic acid. (R)-2,3-Dihydroxy-3-methylbutanoate <=> 3-Methyl-2-oxobutanoic acid + H2O (R04441, EC 4.2.1.9). Catalysed by dihydroxy-acid dehydratase: DY252_08025.
Step 5: 3-Methyl-2-oxobutanoic acid <=> L-Valine. L-Valine + 2-Oxoglutarate <=> 3-Methyl-2-oxobutanoic acid + L-Glutamate (R01214, EC 2.6.1.42). Catalysed by branched-chain amino acid aminotransferase: DY252_05235, DY252_12095, DY252_16675.
Step 6: New starting compound: 2-Oxobutanoate => (S)-2-Aceto-2-hydroxybutanoate. Pyruvate + 2-Oxobutanoate <=> (S)-2-Aceto-2-hydroxybutanoate + CO2 (R08648, EC 2.2.1.6). Catalysed by acetolactate synthase I/II/III large subunit: DY252_02075, DY252_07000, DY252_14115; acetolactate synthase I/III small subunit: DY252_06995.
Step 7: (S)-2-Aceto-2-hydroxybutanoate <=> (R)-3-Hydroxy-3-methyl-2-oxopentanoate (R05069, EC 1.1.1.86). Catalysed by ketol-acid reductoisomerase: DY252_06990.
Step 8: (R)-3-Hydroxy-3-methyl-2-oxopentanoate => (R)-2,3-Dihydroxy-3-methylpentanoate. (R)-2,3-Dihydroxy-3-methylpentanoate + NADP+ <=> (R)-3-Hydroxy-3-methyl-2-oxopentanoate + NADPH + H+ (R05068, EC 1.1.1.86). Catalysed by ketol-acid reductoisomerase: DY252_06990.
Step 9: (R)-2,3-Dihydroxy-3-methylpentanoate => (S)-3-Methyl-2-oxopentanoic acid. (R)-2,3-Dihydroxy-3-methylpentanoate <=> (S)-3-Methyl-2-oxopentanoic acid + H2O (R05070, EC 4.2.1.9). Catalysed by dihydroxy-acid dehydratase: DY252_08025.
Step 10: (S)-3-Methyl-2-oxopentanoic acid <=> L-Isoleucine. L-Isoleucine + 2-Oxoglutarate <=> (S)-3-Methyl-2-oxopentanoic acid + L-Glutamate (R02199, EC 2.6.1.42). Catalysed by branched-chain amino acid aminotransferase: DY252_05235, DY252_12095, DY252_16675.

[Citrate cycle, first carbon oxidation, oxaloacetate => 2-oxoglutarate (module M00010, complete in this genome)]
Step 1: Oxaloacetate + Acetyl-CoA => Citrate. Citrate + CoA <=> Acetyl-CoA + H2O + Oxaloacetate (R00351, EC 2.3.3.1). Catalysed by citrate synthase: DY252_13280.
Step 2: Citrate => Isocitrate. Citrate <=> cis-Aconitate + H2O (R01325, EC 4.2.1.3). Catalysed by aconitate hydratase A / 2-methylisocitrate dehydratase: acnA (DY252_04505). Then: Isocitrate <=> cis-Aconitate + H2O (R01900, EC 4.2.1.3). Catalysed by aconitate hydratase A / 2-methylisocitrate dehydratase: acnA. Alternatively: Citrate <=> Isocitrate (R01324, EC 4.2.1.3). Catalysed by aconitate hydratase A / 2-methylisocitrate dehydratase: acnA.
Step 3: Isocitrate => 2-Oxoglutarate. Isocitrate + NADP+ <=> Oxalosuccinate + NADPH + H+ (R01899, EC 1.1.1.42). Catalysed by isocitrate dehydrogenase: DY252_17205. Then: Oxalosuccinate <=> 2-Oxoglutarate + CO2 (R00268, EC 1.1.1.42). Catalysed by isocitrate dehydrogenase: DY252_17205. Alternatively: Isocitrate + NADP+ <=> 2-Oxoglutarate + CO2 + NADPH + H+ (R00267, EC 1.1.1.42). Catalysed by isocitrate dehydrogenase: DY252_17205.

[Ornithine biosynthesis, glutamate => ornithine (module M00028, complete in this genome)]
Step 1: L-Glutamate => N-Acetyl-L-glutamate. Acetyl-CoA + L-Glutamate <=> CoA + N-Acetyl-L-glutamate (R00259, EC 2.3.1.1). Catalysed by glutamate N-acetyltransferase / amino-acid N-acetyltransferase: argJ (DY252_03740).
Step 2: N-Acetyl-L-glutamate => N-Acetyl-L-glutamate 5-phosphate. ATP + N-Acetyl-L-glutamate <=> ADP + N-Acetyl-L-glutamate 5-phosphate (R02649, EC 2.7.2.8). Catalysed by acetylglutamate kinase: argB (DY252_18405).
Step 3: N-Acetyl-L-glutamate 5-phosphate => N-Acetyl-L-glutamate 5-semialdehyde. N-Acetyl-L-glutamate 5-semialdehyde + Orthophosphate + NADP+ <=> N-Acetyl-L-glutamate 5-phosphate + NADPH + H+ (R03443, EC 1.2.1.38). Catalysed by N-acetyl-gamma-glutamyl-phosphate reductase: DY252_10870.
Step 4: N-Acetyl-L-glutamate 5-semialdehyde => N-Acetylornithine. N-Acetylornithine + 2-Oxoglutarate <=> N-Acetyl-L-glutamate 5-semialdehyde + L-Glutamate (R02283, EC 2.6.1.11). Catalysed by acetylornithine/N-succinyldiaminopimelate aminotransferase: DY252_22055.
Step 5: N-Acetylornithine => L-Ornithine. N-Acetylornithine + H2O <=> Acetate + L-Ornithine (R00669, EC 3.5.1.16). Catalysed by acetylornithine deacetylase: argE (DY252_08125), DY252_13825, argE (DY252_22145). Alternatively: N-Acetylornithine + L-Glutamate <=> L-Ornithine + N-Acetyl-L-glutamate (R02282, EC 2.3.1.35). Catalysed by glutamate N-acetyltransferase / amino-acid N-acetyltransferase: argJ.

[Leucine biosynthesis, 2-oxoisovalerate => 2-oxoisocaproate (module M00432, complete in this genome)]
Step 1: 3-Methyl-2-oxobutanoic acid + Acetyl-CoA => alpha-Isopropylmalate. alpha-Isopropylmalate + CoA <=> Acetyl-CoA + 3-Methyl-2-oxobutanoic acid + H2O (R01213, EC 2.3.3.13). Catalysed by 2-isopropylmalate synthase: DY252_08455, DY252_17870.
Step 2: alpha-Isopropylmalate => (2R,3S)-3-Isopropylmalate. alpha-Isopropylmalate <=> 2-Isopropylmaleate + H2O (R03968, EC 4.2.1.33). Catalysed by 3-isopropylmalate/(R)-2-methylmalate dehydratase large subunit: leuC (DY252_19970); 3-isopropylmalate/(R)-2-methylmalate dehydratase small subunit: leuD (DY252_19980). Then: (2R,3S)-3-Isopropylmalate <=> 2-Isopropylmaleate + H2O (R04001, EC 4.2.1.33). Catalysed by 3-isopropylmalate/(R)-2-methylmalate dehydratase large subunit: leuC; 3-isopropylmalate/(R)-2-methylmalate dehydratase small subunit: leuD.
Step 3: (2R,3S)-3-Isopropylmalate => 4-Methyl-2-oxopentanoate. (2R,3S)-3-Isopropylmalate + NAD+ <=> (2S)-2-Isopropyl-3-oxosuccinate + NADH + H+ (R04426, EC 1.1.1.85). Catalysed by 3-isopropylmalate dehydrogenase: leuB (DY252_19985). Then: 4-Methyl-2-oxopentanoate + CO2 <=> (2S)-2-Isopropyl-3-oxosuccinate (R01652). Non-enzymatic.

[Ectoine biosynthesis, aspartate => ectoine (module M00033, complete in this genome)]
Step 1: L-Aspartate => 4-Phospho-L-aspartate. ATP + L-Aspartate <=> ADP + 4-Phospho-L-aspartate (R00480, EC 2.7.2.4). Catalysed by aspartate kinase: DY252_07245, DY252_12725.
Step 2: 4-Phospho-L-aspartate => L-Aspartate 4-semialdehyde. L-Aspartate 4-semialdehyde + Orthophosphate + NADP+ <=> 4-Phospho-L-aspartate + NADPH + H+ (R02291, EC 1.2.1.11). Catalysed by aspartate-semialdehyde dehydrogenase: DY252_20010, DY252_21565.
Step 3: L-Aspartate 4-semialdehyde => L-2,4-Diaminobutanoate. L-Glutamate + L-Aspartate 4-semialdehyde <=> 2-Oxoglutarate + L-2,4-Diaminobutanoate (R06977, EC 2.6.1.76). Catalysed by diaminobutyrate-2-oxoglutarate transaminase: ectB (DY252_12715).
Step 4: L-2,4-Diaminobutanoate => N(gamma)-Acetyldiaminobutyrate. L-2,4-Diaminobutanoate + Acetyl-CoA <=> N(gamma)-Acetyldiaminobutyrate + CoA (R06978, EC 2.3.1.178). Catalysed by L-2,4-diaminobutyric acid acetyltransferase: ectA (DY252_12710).
Step 5: N(gamma)-Acetyldiaminobutyrate => Ectoine. N(gamma)-Acetyldiaminobutyrate <=> H2O + Ectoine (R06979, EC 4.2.1.108). Catalysed by L-ectoine synthase: DY252_12720.

[Isoleucine biosynthesis, pyruvate => 2-oxobutanoate (module M00535, partly present)]
Step 1: Pyruvate => (R)-2-Methylmalate. Reaction R07399.
Step 2: (R)-2-Methylmalate => 2-Methylmaleate. (R)-2-Methylmalate <=> 2-Methylmaleate + H2O (R03896, EC 4.2.1.35). Catalysed by 3-isopropylmalate/(R)-2-methylmalate dehydratase large subunit: leuC; 3-isopropylmalate/(R)-2-methylmalate dehydratase small subunit: leuD.
Step 3: 2-Methylmaleate => D-erythro-3-Methylmalate. 2-Methylmaleate + H2O <=> D-erythro-3-Methylmalate (R03898, EC 4.2.1.35). Catalysed by 3-isopropylmalate/(R)-2-methylmalate dehydratase large subunit: leuC; 3-isopropylmalate/(R)-2-methylmalate dehydratase small subunit: leuD.
Step 4: D-erythro-3-Methylmalate => 2-Oxobutanoate. 2-Oxobutanoate + CO2 + NADH + H+ <=> D-erythro-3-Methylmalate + NAD+ (R00994, EC 1.1.1.85). Catalysed by 3-isopropylmalate dehydrogenase: leuB.

[Further reactions]
- Links 2-Oxoglutarate + L-Phenylalanine and L-Glutamate + Phenylpyruvate. L-Phenylalanine + 2-Oxoglutarate <=> Phenylpyruvate + L-Glutamate (R00694, EC 2.6.1.1). Catalysed by aspartate aminotransferase: DY252_05420.
- Links 2-Oxoglutarate + L-Tyrosine and L-Glutamate + 3-(4-Hydroxyphenyl)pyruvate. L-Tyrosine + 2-Oxoglutarate <=> 3-(4-Hydroxyphenyl)pyruvate + L-Glutamate (R00734, EC 2.6.1.1). Catalysed by aspartate aminotransferase: DY252_05420.
- 2-Oxoglutarate => Succinyl-CoA. 2-Oxoglutarate + CoA + NAD+ <=> Succinyl-CoA + CO2 + NADH + H+ (R08549, EC 1.2.1.105). Catalysed by 2-oxoglutarate dehydrogenase E1 component: DY252_20345; dihydrolipoyl dehydrogenase: lpdA (DY252_13180), DY252_20355; 2-oxoglutarate dehydrogenase E2 component (dihydrolipoamide succinyltransferase): DY252_20350.
- 2-Oxoadipate => Glutaryl-CoA. 2-Oxoadipate + CoA + NAD+ <=> Glutaryl-CoA + CO2 + NADH + H+ (R01933, EC 1.2.1.-). Catalysed by dihydrolipoyl dehydrogenase: lpdA, DY252_20355; 2-oxoglutarate dehydrogenase E2 component (dihydrolipoamide succinyltransferase): DY252_20350.
- Pyruvate => Acetyl-CoA. Pyruvate + CoA + NAD+ <=> Acetyl-CoA + CO2 + NADH + H+ (R00209, EC 1.2.1.104). Catalysed by pyruvate dehydrogenase E1 component subunit alpha: pdhA (DY252_13195); pyruvate dehydrogenase E1 component subunit beta: DY252_13190; pyruvate dehydrogenase E1 component: DY252_03355; dihydrolipoyl dehydrogenase: lpdA, DY252_20355; pyruvate dehydrogenase E2 component (dihydrolipoyllysine-residue acetyltransferase): DY252_13185.
- 3-Methyl-2-oxobutanoic acid => 2-Methylpropanoyl-CoA. 3-Methyl-2-oxobutanoic acid + CoA + NAD+ <=> 2-Methylpropanoyl-CoA + CO2 + NADH + H+ (R01210, EC 1.2.1.25). Catalysed by dihydrolipoyl dehydrogenase: lpdA, DY252_20355.
- 2-Oxobutanoate <=> (S)-2-Aminobutanoate. (S)-2-Aminobutanoate + 2-Oxoglutarate <=> 2-Oxobutanoate + L-Glutamate (R10991, EC 2.6.1.42). Catalysed by branched-chain amino acid aminotransferase: DY252_05235, DY252_12095, DY252_16675.
- (S)-3-Methyl-2-oxopentanoic acid => (S)-2-Methylbutanoyl-CoA. (S)-3-Methyl-2-oxopentanoic acid + CoA + NAD+ <=> (S)-2-Methylbutanoyl-CoA + CO2 + NADH + H+ (R03171, EC 1.2.1.25). Catalysed by dihydrolipoyl dehydrogenase: lpdA, DY252_20355.
- Oxaloacetate <=> L-Aspartate. L-Aspartate + 2-Oxoglutarate <=> Oxaloacetate + L-Glutamate (R00355, EC 2.6.1.1). Catalysed by aspartate aminotransferase: DY252_05420.
- alpha-Isopropylmalate => (2R,3S)-3-Isopropylmalate. (2R,3S)-3-Isopropylmalate <=> alpha-Isopropylmalate (R10170, EC 4.2.1.33). Catalysed by 3-isopropylmalate/(R)-2-methylmalate dehydratase large subunit: leuC; 3-isopropylmalate/(R)-2-methylmalate dehydratase small subunit: leuD.
- (2R,3S)-3-Isopropylmalate => 4-Methyl-2-oxopentanoate. (2R,3S)-3-Isopropylmalate + NAD+ <=> 4-Methyl-2-oxopentanoate + CO2 + NADH + H+ (R10052, EC 1.1.1.85). Catalysed by 3-isopropylmalate dehydrogenase: leuB.
- 4-Methyl-2-oxopentanoate <=> L-Leucine. L-Leucine + 2-Oxoglutarate <=> 4-Methyl-2-oxopentanoate + L-Glutamate (R01090, EC 2.6.1.42). Catalysed by branched-chain amino acid aminotransferase: DY252_05235, DY252_12095, DY252_16675.
- 4-Methyl-2-oxopentanoate => 3-Methylbutanoyl-CoA. 4-Methyl-2-oxopentanoate + CoA + NAD+ <=> 3-Methylbutanoyl-CoA + CO2 + NADH + H+ (R01651, EC 1.2.1.25). Catalysed by dihydrolipoyl dehydrogenase: lpdA, DY252_20355.
- 2-(2'-Methylthio)ethylmalic acid <=> 3-(2'-Methylthio)ethylmalic acid (R08620, EC 4.2.1.170). Catalysed by 3-isopropylmalate/(R)-2-methylmalate dehydratase large subunit: leuC.
- Links 2-Oxo-5-methylthiopentanoic acid and Homomethionine. 2-Oxo-5-methylthiopentanoic acid + L-Amino acid <=> Homomethionine + 2-Oxo acid (R08622, EC 2.6.1.-). Catalysed by branched-chain amino acid aminotransferase: DY252_05235, DY252_12095, DY252_16675.
- 2-(3'-Methylthio)propylmalic acid <=> 3-(3'-Methylthio)propylmalic acid (R08624, EC 4.2.1.170). Catalysed by 3-isopropylmalate/(R)-2-methylmalate dehydratase large subunit: leuC.
- Links 2-Oxo-6-methylthiohexanoic acid and Dihomomethionine. 2-Oxo-6-methylthiohexanoic acid + L-Amino acid <=> Dihomomethionine + 2-Oxo acid (R08626, EC 2.6.1.-). Catalysed by branched-chain amino acid aminotransferase: DY252_05235, DY252_12095, DY252_16675.
- 2-(4'-Methylthio)butylmalic acid <=> 3-(4'-Methylthio)butylmalic acid (R08628, EC 4.2.1.170). Catalysed by 3-isopropylmalate/(R)-2-methylmalate dehydratase large subunit: leuC.
- 2-(5'-Methylthio)pentylmalic acid <=> 3-(5'-Methylthio)pentylmalic acid (R08634, EC 4.2.1.170). Catalysed by 3-isopropylmalate/(R)-2-methylmalate dehydratase large subunit: leuC.
- 2-(6'-Methylthio)hexylmalic acid <=> 3-(6'-Methylthio)hexylmalic acid (R08641, EC 4.2.1.170). Catalysed by 3-isopropylmalate/(R)-2-methylmalate dehydratase large subunit: leuC.
- 2-(7'-Methylthio)heptylmalic acid <=> 3-(7'-Methylthio)heptylmalic acid (R08645, EC 4.2.1.170). Catalysed by 3-isopropylmalate/(R)-2-methylmalate dehydratase large subunit: leuC.

[Modules complete in this genome]
- Valine/isoleucine biosynthesis, pyruvate => valine / 2-oxobutanoate => isoleucine (M00019)
- Ornithine biosynthesis, glutamate => ornithine (M00028)
- Ectoine biosynthesis, aspartate => ectoine (M00033)
- Citrate cycle, first carbon oxidation, oxaloacetate => 2-oxoglutarate (M00010)
- Citrate cycle, second carbon oxidation, 2-oxoglutarate => oxaloacetate (M00011)
- Leucine biosynthesis, 2-oxoisovalerate => 2-oxoisocaproate (M00432)
- Pyruvate oxidation, pyruvate => acetyl-CoA (M00307)
